Pathway: Riboflavin metabolism - Mycobacterium tuberculosis variant bovis BCG Mexico
KEGG pathway mbm00740
Organism: Mycobacterium tuberculosis variant bovis BCG Mexico (Prokaryotes > Bacteria > Actinomycetota > Mycobacterium)
Genes are placed on KEGG's reference pathway by orthology. The organism may not use every step.
Class: Metabolism > Metabolism of cofactors and vitamins

## Riboflavin biosynthesis, plants and bacteria, GTP => riboflavin/FMN/FAD (module M00125, partly present)
1. GTP => 2,5-Diamino-6-(5-phospho-D-ribosylamino)pyrimidin-4(3H)-one. GTP + 4 H2O <=> Formate + 2,5-Diamino-6-(5-phospho-D-ribosylamino)pyrimidin-4(3H)-one + 2 Orthophosphate (R00425, EC 3.5.4.25). Catalysed by 3,4-dihydroxy 2-butanone 4-phosphate synthase / GTP cyclohydrolase II: ribA2 (BCGMEX_1448), ribA1 (BCGMEX_1960).
2. 2,5-Diamino-6-(5-phospho-D-ribosylamino)pyrimidin-4(3H)-one => 5-Amino-6-(5'-phosphoribosylamino)uracil. 2,5-Diamino-6-(5-phospho-D-ribosylamino)pyrimidin-4(3H)-one + H2O <=> 5-Amino-6-(5'-phosphoribosylamino)uracil + Ammonia (R03459, EC 3.5.4.26). Catalysed by diaminohydroxyphosphoribosylaminopyrimidine deaminase / 5-amino-6-(5-phosphoribosylamino)uracil reductase: ribG (BCGMEX_1442).
3. 5-Amino-6-(5'-phosphoribosylamino)uracil => 5-Amino-6-(5'-phospho-D-ribitylamino)uracil. 5-Amino-6-(5'-phospho-D-ribitylamino)uracil + NADP+ <=> 5-Amino-6-(5'-phosphoribosylamino)uracil + NADPH + H+ (R03458, EC 1.1.1.193). Catalysed by diaminohydroxyphosphoribosylaminopyrimidine deaminase / 5-amino-6-(5-phosphoribosylamino)uracil reductase: ribG.
4. 5-Amino-6-(5'-phospho-D-ribitylamino)uracil => 5-Amino-6-(1-D-ribitylamino)uracil. Reaction R07280. No gene is listed for this step.
5. New starting compound: D-Ribulose 5-phosphate => L-3,4-Dihydroxybutan-2-one 4-phosphate. D-Ribulose 5-phosphate <=> L-3,4-Dihydroxybutan-2-one 4-phosphate + Formate (R07281, EC 4.1.99.12). Catalysed by 3,4-dihydroxy 2-butanone 4-phosphate synthase / GTP cyclohydrolase II: ribA2, ribA1.
6. 5-Amino-6-(1-D-ribitylamino)uracil + L-3,4-Dihydroxybutan-2-one 4-phosphate => 6,7-Dimethyl-8-(D-ribityl)lumazine. 5-Amino-6-(1-D-ribitylamino)uracil + L-3,4-Dihydroxybutan-2-one 4-phosphate <=> 6,7-Dimethyl-8-(D-ribityl)lumazine + 2 H2O + Orthophosphate (R04457, EC 2.5.1.78). Catalysed by 6,7-dimethyl-8-ribityllumazine synthase: ribH (BCGMEX_1449).
7. 6,7-Dimethyl-8-(D-ribityl)lumazine => Riboflavin. 2 6,7-Dimethyl-8-(D-ribityl)lumazine <=> Riboflavin + 5-Amino-6-(1-D-ribitylamino)uracil (R00066, EC 2.5.1.9). Catalysed by riboflavin synthase: ribC (BCGMEX_1445).
8. Riboflavin => FMN. ATP + Riboflavin <=> ADP + FMN (R00549, EC 2.7.1.26). Catalysed by riboflavin kinase / FMN adenylyltransferase: ribF (BCGMEX_2797c).
9. FMN => FAD. ATP + FMN <=> Diphosphate + FAD (R00161, EC 2.7.7.2). Catalysed by riboflavin kinase / FMN adenylyltransferase: ribF.

## Further reactions
  Reduced FMN => Dimethylbenzimidazole. Reduced FMN + Oxygen <=> Dimethylbenzimidazole + D-Erythrose 4-phosphate + H2O (R09083, EC 1.13.11.79). Catalysed by 5,6-dimethylbenzimidazole synthase: BCGMEX_0316.
